One subsystem of AGORA2 Escherichia coli KTE237, a genome-scale metabolic model of Escherichia coli KTE237, version 2.01: 1157 reactions (part 5 of 5).

937. SKF 104557 Carbamyl Glucuronide diffusion extracellular to periplasm
   SKF 104557 Carbamyl Glucuronide [extracellular space] <=> SKF 104557 Carbamyl Glucuronide [periplasm]

938. Glucuronate transport in via proton symport SKF 104557 Carbamyl Glucuronide, periplasmatic
   H+ [periplasm] + SKF 104557 Carbamyl Glucuronide [periplasm] => H+ [cytosol] + SKF 104557 Carbamyl Glucuronide [cytosol]

939. beta-glucuronidase reaction product export SKF 104557  (N-Despropyl Ropinirole), periplasmatic
   SKF 104557 (N-Despropyl Ropinirole) [cytosol] => SKF 104557 (N-Despropyl Ropinirole) [periplasm]

940. SKF 104557  (N-Despropyl Ropinirole) diffusion extracellular to periplasm
   SKF 104557 (N-Despropyl Ropinirole) [extracellular space] <=> SKF 104557 (N-Despropyl Ropinirole) [periplasm]

941. SKF 96990 Glucuronide diffusion extracellular to periplasm
   SKF 96990 Glucuronide [extracellular space] <=> SKF 96990 Glucuronide [periplasm]

942. Glucuronate transport in via proton symport SKF 96990 Glucuronide, periplasmatic
   H+ [periplasm] + SKF 96990 Glucuronide [periplasm] => H+ [cytosol] + SKF 96990 Glucuronide [cytosol]

943. beta-glucuronidase reaction product export SKF 96990, periplasmatic
   SKF 96990 [cytosol] => SKF 96990 [periplasm]

944. SKF 96990 diffusion extracellular to periplasm
   SKF 96990 [extracellular space] <=> SKF 96990 [periplasm]

945. SKF 89124 Glucuronide diffusion extracellular to periplasm
   SKF 89124 Glucuronide [extracellular space] <=> SKF 89124 Glucuronide [periplasm]

946. Glucuronate transport in via proton symport SKF 89124 Glucuronide, periplasmatic
   H+ [periplasm] + SKF 89124 Glucuronide [periplasm] => H+ [cytosol] + SKF 89124 Glucuronide [cytosol]

947. beta-glucuronidase reaction product export Hydroxy Ropinirole, periplasmatic
   Hydroxy Ropinirole [cytosol] => Hydroxy Ropinirole [periplasm]

948. Hydroxy Ropinirole diffusion extracellular to periplasm
   Hydroxy Ropinirole [extracellular space] <=> Hydroxy Ropinirole [periplasm]

949. rosuvastatin-glucuronide diffusion extracellular to periplasm
   rosuvastatin-glucuronide [extracellular space] <=> rosuvastatin-glucuronide [periplasm]

950. Glucuronate transport in via proton symport rosuvastatin-glucuronide, periplasmatic
   H+ [periplasm] + rosuvastatin-glucuronide [periplasm] => H+ [cytosol] + rosuvastatin-glucuronide [cytosol]

951. beta-glucuronidase reaction product export rosuvastatin, periplasmatic
   rosuvastatin [cytosol] => rosuvastatin [periplasm]

952. rosuvastatin diffusion extracellular to periplasm
   rosuvastatin [extracellular space] <=> rosuvastatin [periplasm]

953. R-6-Hydroxywarfarin Glucuronate diffusion extracellular to periplasm
   R-6-Hydroxywarfarin Glucuronate [extracellular space] <=> R-6-Hydroxywarfarin Glucuronate [periplasm]

954. Glucuronate transport in via proton symport R-6-Hydroxywarfarin Glucuronate, periplasmatic
   R-6-Hydroxywarfarin Glucuronate [periplasm] + H+ [periplasm] => R-6-Hydroxywarfarin Glucuronate [cytosol] + H+ [cytosol]

955. beta-glucuronidase reaction product export R-6-Hydroxywarfarin, periplasmatic
   R-6-Hydroxywarfarin [cytosol] => R-6-Hydroxywarfarin [periplasm]

956. R-6-Hydroxywarfarin diffusion extracellular to periplasm
   R-6-Hydroxywarfarin [extracellular space] <=> R-6-Hydroxywarfarin [periplasm]

957. R-7-Hydroxy Warfarin Glucuronate diffusion extracellular to periplasm
   R-7-Hydroxy Warfarin Glucuronate [extracellular space] <=> R-7-Hydroxy Warfarin Glucuronate [periplasm]

958. Glucuronate transport in via proton symport R-7-Hydroxy Warfarin Glucuronate, periplasmatic
   R-7-Hydroxy Warfarin Glucuronate [periplasm] + H+ [periplasm] => R-7-Hydroxy Warfarin Glucuronate [cytosol] + H+ [cytosol]

959. beta-glucuronidase reaction product export R-7-Hydroxywarfarin, periplasmatic
   R-7-Hydroxywarfarin [cytosol] => R-7-Hydroxywarfarin [periplasm]

960. R-7-Hydroxywarfarin diffusion extracellular to periplasm
   R-7-Hydroxywarfarin [extracellular space] <=> R-7-Hydroxywarfarin [periplasm]

961. R-8-Hydroxywarfarin Glucuronate diffusion extracellular to periplasm
   R-8-Hydroxywarfarin Glucuronate [extracellular space] <=> R-8-Hydroxywarfarin Glucuronate [periplasm]

962. Glucuronate transport in via proton symport R-8-Hydroxywarfarin Glucuronate, periplasmatic
   R-8-Hydroxywarfarin Glucuronate [periplasm] + H+ [periplasm] => R-8-Hydroxywarfarin Glucuronate [cytosol] + H+ [cytosol]

963. beta-glucuronidase reaction product export R-8-Hydroxywarfarin, periplasmatic
   R-8-Hydroxywarfarin [cytosol] => R-8-Hydroxywarfarin [periplasm]

964. R-8-Hydroxywarfarin diffusion extracellular to periplasm
   R-8-Hydroxywarfarin [extracellular space] <=> R-8-Hydroxywarfarin [periplasm]

965. Salicin diffusion extracellular to periplasm
   Salicin [extracellular space] <=> Salicin [periplasm]

966. salicin transport via PEP:Pyr PTS, periplasmatic
   Phosphoenolpyruvate [cytosol] + Salicin [periplasm] => Pyruvate [cytosol] + Salicin 6-phosphate [cytosol]

967. D-glucitol diffusion extracellular to periplasm
   D-glucitol [extracellular space] <=> D-glucitol [periplasm]

968. D sorbitol transport via PEPPyr PTS, periplasmatic
   Phosphoenolpyruvate [cytosol] + D-glucitol [periplasm] => Pyruvate [cytosol] + D-Sorbitol 6-phosphate [cytosol]

969. beta-glucuronidase reaction product export Sb-611855 (Intermediate Of M3), periplasmatic
   Sb-611855 (Intermediate Of M3) [cytosol] => Sb-611855 (Intermediate Of M3) [periplasm]

970. Sb-611855 (Intermediate Of M3) diffusion extracellular to periplasm
   Sb-611855 (Intermediate Of M3) [extracellular space] <=> Sb-611855 (Intermediate Of M3) [periplasm]

971. beta-glucuronidase reaction product export Sb_Y (Intermediate Of M4), periplasmatic
   Sb_Y (Intermediate Of M4) [cytosol] => Sb_Y (Intermediate Of M4) [periplasm]

972. Sb_Y (Intermediate Of M4) diffusion extracellular to periplasm
   Sb_Y (Intermediate Of M4) [extracellular space] <=> Sb_Y (Intermediate Of M4) [periplasm]

973. SCH 488128 diffusion extracellular to periplasm
   SCH 488128 [extracellular space] <=> SCH 488128 [periplasm]

974. Glucuronate transport in via proton symport SCH 488128, periplasmatic
   H+ [periplasm] + SCH 488128 [periplasm] => H+ [cytosol] + SCH 488128 [cytosol]

975. SCH 57871 Glucuronide diffusion extracellular to periplasm
   SCH 57871 Glucuronide [extracellular space] <=> SCH 57871 Glucuronide [periplasm]

976. Glucuronate transport in via proton symport SCH 57871 Glucuronide, periplasmatic
   H+ [periplasm] + SCH 57871 Glucuronide [periplasm] => H+ [cytosol] + SCH 57871 Glucuronide [cytosol]

977. beta-glucuronidase reaction product export SCH 57871, periplasmatic
   SCH 57871 [cytosol] => SCH 57871 [periplasm]

978. SCH 57871 diffusion extracellular to periplasm
   SCH 57871 [extracellular space] <=> SCH 57871 [periplasm]

979. selenite diffusion extracellular to periplasm
   selenite [extracellular space] <=> selenite [periplasm]

980. selenate diffusion extracellular to periplasm
   selenate [extracellular space] <=> selenate [periplasm]

981. D-serine diffusion extracellular to periplasm
   D-serine [extracellular space] <=> D-serine [periplasm]

982. d_Serine transport via proton symport, periplasmatic
   H+ [periplasm] + D-serine [periplasm] <=> H+ [cytosol] + D-serine [cytosol]

983. L-serine diffusion extracellular to periplasm
   L-serine [extracellular space] <=> L-serine [periplasm]

984. Major Facilitator (Mfs) Tcdb:2.A.18.8.1, periplasmatic
   H+ [periplasm] + L-serine [periplasm] => H+ [cytosol] + L-serine [cytosol]

985. Major Facilitator (Mfs) Tcdb:2.A.1.44.1, periplasmatic
   L-serine [periplasm] <=> L-serine [cytosol]

986. Nw 1689 Acyl Glucuronide diffusion extracellular to periplasm
   Nw 1689 Acyl Glucuronide [extracellular space] <=> Nw 1689 Acyl Glucuronide [periplasm]

987. Glucuronate transport in via proton symport Nw 1689 Acyl Glucuronide, periplasmatic
   H+ [periplasm] + Nw 1689 Acyl Glucuronide [periplasm] => H+ [cytosol] + Nw 1689 Acyl Glucuronide [cytosol]

988. beta-glucuronidase reaction product export Nw 1689 (N-Dealkylated Safinamide), periplasmatic
   Nw 1689 (N-Dealkylated Safinamide) [cytosol] => Nw 1689 (N-Dealkylated Safinamide) [periplasm]

989. Nw 1689 (N-Dealkylated Safinamide) diffusion extracellular to periplasm
   Nw 1689 (N-Dealkylated Safinamide) [extracellular space] <=> Nw 1689 (N-Dealkylated Safinamide) [periplasm]

990. Sulfathiazole Glucuronide diffusion extracellular to periplasm
   Sulfathiazole Glucuronide [extracellular space] <=> Sulfathiazole Glucuronide [periplasm]

991. Glucuronate transport in via proton symport Sulfathiazole Glucuronide, periplasmatic
   H+ [periplasm] + Sulfathiazole Glucuronide [periplasm] => H+ [cytosol] + Sulfathiazole Glucuronide [cytosol]

992. beta-glucuronidase reaction product export Sulfathiazole, periplasmatic
   Sulfathiazole [cytosol] => Sulfathiazole [periplasm]

993. Sulfathiazole diffusion extracellular to periplasm
   Sulfathiazole [extracellular space] <=> Sulfathiazole [periplasm]

994. Siroheme diffusion extracellular to periplasm
   Siroheme [extracellular space] <=> Siroheme [periplasm]

995. Siroheme transport via ABC system, periplasmatic
   ATP [cytosol] + H2O [cytosol] + Siroheme [periplasm] => ADP [cytosol] + H+ [cytosol] + phosphate [cytosol] + Siroheme [cytosol]

996. simvastatin-acyl-glucuronide diffusion extracellular to periplasm
   simvastatin-acyl-glucuronide [extracellular space] <=> simvastatin-acyl-glucuronide [periplasm]

997. Glucuronate transport in via proton symport simvastatin-acyl-glucuronide, periplasmatic
   H+ [periplasm] + simvastatin-acyl-glucuronide [periplasm] => H+ [cytosol] + simvastatin-acyl-glucuronide [cytosol]

998. 2-Sulfamoylacetylphenol Glucuronide diffusion extracellular to periplasm
   2-Sulfamoylacetylphenol Glucuronide [extracellular space] <=> 2-Sulfamoylacetylphenol Glucuronide [periplasm]

999. Glucuronate transport in via proton symport 2-Sulfamoylacetylphenol Glucuronide, periplasmatic
   H+ [periplasm] + 2-Sulfamoylacetylphenol Glucuronide [periplasm] => H+ [cytosol] + 2-Sulfamoylacetylphenol Glucuronide [cytosol]

1000. beta-glucuronidase reaction product export 2-Sulfamoylacetylphenol, periplasmatic
   2-Sulfamoylacetylphenol [cytosol] => 2-Sulfamoylacetylphenol [periplasm]

1001. 2-Sulfamoylacetylphenol diffusion extracellular to periplasm
   2-Sulfamoylacetylphenol [extracellular space] <=> 2-Sulfamoylacetylphenol [periplasm]

1002. beta-glucuronidase reaction product export simvastatin dihydroxy acid form, periplasmatic
   simvastatin dihydroxy acid form [cytosol] => simvastatin dihydroxy acid form [periplasm]

1003. simvastatin dihydroxy acid form diffusion extracellular to periplasm
   simvastatin dihydroxy acid form [extracellular space] <=> simvastatin dihydroxy acid form [periplasm]

1004. SN38 glucuronide diffusion extracellular to periplasm
   SN38 glucuronide [extracellular space] <=> SN38 glucuronide [periplasm]

1005. Glucuronate transport in via proton symport SN38 glucuronide, periplasmatic
   H+ [periplasm] + SN38 glucuronide [periplasm] => H+ [cytosol] + SN38 glucuronide [cytosol]

1006. beta-glucuronidase reaction product export SN-38 (active metabolite of irinotecan), periplasmatic
   SN-38 [cytosol] => SN-38 [periplasm]

1007. SN-38 diffusion extracellular to periplasm
   SN-38 [extracellular space] <=> SN-38 [periplasm]

1008. sulfate diffusion extracellular to periplasm
   sulfate [extracellular space] <=> sulfate [periplasm]

1009. sulfate transport in via proton symport, periplasmatic
   H+ [periplasm] + sulfate [periplasm] <=> H+ [cytosol] + sulfate [cytosol]

1010. sulfate transport via ABC system, periplasmatic, EC 3.6.3.25
   ATP [cytosol] + H2O [cytosol] + sulfate [periplasm] => ADP [cytosol] + H+ [cytosol] + phosphate [cytosol] + sulfate [cytosol]

1011. Spermidine diffusion extracellular to periplasm
   Spermidine [extracellular space] <=> Spermidine [periplasm]

1012. spermidine transport via ABC system, periplasmatic, EC 3.6.3.31
   ATP [cytosol] + H2O [cytosol] + Spermidine [periplasm] => ADP [cytosol] + H+ [cytosol] + phosphate [cytosol] + Spermidine [cytosol]

1013. Sulfinpyrazone Glucuronide diffusion extracellular to periplasm
   Sulfinpyrazone Glucuronide [extracellular space] <=> Sulfinpyrazone Glucuronide [periplasm]

1014. Glucuronate transport in via proton symport Sulfinpyrazone Glucuronide, periplasmatic
   H+ [periplasm] + Sulfinpyrazone Glucuronide [periplasm] => H+ [cytosol] + Sulfinpyrazone Glucuronide [cytosol]

1015. Sulfinpyrazone Sulfone Glucuronide diffusion extracellular to periplasm
   Sulfinpyrazone Sulfone Glucuronide [extracellular space] <=> Sulfinpyrazone Sulfone Glucuronide [periplasm]

1016. Glucuronate transport in via proton symport Sulfinpyrazone Sulfone Glucuronide, periplasmatic
   H+ [periplasm] + Sulfinpyrazone Sulfone Glucuronide [periplasm] => H+ [cytosol] + Sulfinpyrazone Sulfone Glucuronide [cytosol]

1017. beta-glucuronidase reaction product export Sulfinpyrazone Sulfone, periplasmatic
   Sulfinpyrazone Sulfone [cytosol] => Sulfinpyrazone Sulfone [periplasm]

1018. Sulfinpyrazone Sulfone diffusion extracellular to periplasm
   Sulfinpyrazone Sulfone [extracellular space] <=> Sulfinpyrazone Sulfone [periplasm]

1019. beta-glucuronidase reaction product export Sulfinpyrazone, periplasmatic
   Sulfinpyrazone [cytosol] => Sulfinpyrazone [periplasm]

1020. Sulfinpyrazone diffusion extracellular to periplasm
   Sulfinpyrazone [extracellular space] <=> Sulfinpyrazone [periplasm]

1021. Sitagliptin M3 (Ether Glucuronide Conjugate Of A Hydroxylated Derivative) diffusion extracellular to periplasm
   Sitagliptin M3 (Ether Glucuronide Conjugate Of A Hydroxylated Derivative) [extracellular space] <=> Sitagliptin M3 (Ether Glucuronide Conjugate Of A Hydroxylated Derivative) [periplasm]

1022. Glucuronate transport in via proton symport Sitagliptin M3 (Ether Glucuronide Conjugate Of A Hydroxylated Derivative), periplasm... <Preview truncated at 128 characters>
   H+ [periplasm] + Sitagliptin M3 (Ether Glucuronide Conjugate Of A Hydroxylated Derivative) [periplasm] => H+ [cytosol] + Sitagliptin M3 (Ether Glucuronide Conjugate Of A Hydroxylated Derivative) [cytosol]

1023. Sitagliptin M4 (N-Carbomyl Glucuronide Conjugate) diffusion extracellular to periplasm
   Sitagliptin M4 (N-Carbomyl Glucuronide Conjugate) [extracellular space] <=> Sitagliptin M4 (N-Carbomyl Glucuronide Conjugate) [periplasm]

1024. Glucuronate transport in via proton symport Sitagliptin M4 (N-Carbomyl Glucuronide Conjugate), periplasmatic
   H+ [periplasm] + Sitagliptin M4 (N-Carbomyl Glucuronide Conjugate) [periplasm] => H+ [cytosol] + Sitagliptin M4 (N-Carbomyl Glucuronide Conjugate) [cytosol]

1025. beta-glucuronidase reaction product export Sitagliptin, periplasmatic
   Sitagliptin [cytosol] => Sitagliptin [periplasm]

1026. Sitagliptin diffusion extracellular to periplasm
   Sitagliptin [extracellular space] <=> Sitagliptin [periplasm]

1027. Sucrose diffusion extracellular to periplasm
   Sucrose [extracellular space] <=> Sucrose [periplasm]

1028. sucrose transport via PEP:Pyr PTS, periplasmatic
   Phosphoenolpyruvate [cytosol] + Sucrose [periplasm] => Pyruvate [cytosol] + Sucrose 6-phosphate [cytosol]

1029. sulfoacetate diffusion extracellular to periplasm
   sulfoacetate [extracellular space] <=> sulfoacetate [periplasm]

1030. sulfoacetate transport via ABC system, periplasmatic
   ATP [cytosol] + H2O [cytosol] + sulfoacetate [periplasm] => ADP [cytosol] + H+ [cytosol] + phosphate [cytosol] + sulfoacetate [cytosol]

1031. S-4-Hydroxywarfarin Glucuronate diffusion extracellular to periplasm
   S-4-Hydroxywarfarin Glucuronate [extracellular space] <=> S-4-Hydroxywarfarin Glucuronate [periplasm]

1032. Glucuronate transport in via proton symport S-4-Hydroxywarfarin Glucuronate, periplasmatic
   S-4-Hydroxywarfarin Glucuronate [periplasm] + H+ [periplasm] => S-4-Hydroxywarfarin Glucuronate [cytosol] + H+ [cytosol]

1033. beta-glucuronidase reaction product export S-4-Hydroxywarfarin, periplasmatic
   S-4-Hydroxywarfarin [cytosol] => S-4-Hydroxywarfarin [periplasm]

1034. S-4-Hydroxywarfarin diffusion extracellular to periplasm
   S-4-Hydroxywarfarin [extracellular space] <=> S-4-Hydroxywarfarin [periplasm]

1035. S-6-Hydroxywarfarin Glucuronate diffusion extracellular to periplasm
   S-6-Hydroxywarfarin Glucuronate [extracellular space] <=> S-6-Hydroxywarfarin Glucuronate [periplasm]

1036. Glucuronate transport in via proton symport S-6-Hydroxywarfarin Glucuronate, periplasmatic
   S-6-Hydroxywarfarin Glucuronate [periplasm] + H+ [periplasm] => S-6-Hydroxywarfarin Glucuronate [cytosol] + H+ [cytosol]

1037. beta-glucuronidase reaction product export S-6-Hydroxywarfarin, periplasmatic
   S-6-Hydroxywarfarin [cytosol] => S-6-Hydroxywarfarin [periplasm]

1038. S-6-Hydroxywarfarin diffusion extracellular to periplasm
   S-6-Hydroxywarfarin [extracellular space] <=> S-6-Hydroxywarfarin [periplasm]

1039. D-Tagaturonate diffusion extracellular to periplasm
   D-Tagaturonate [extracellular space] <=> D-Tagaturonate [periplasm]

1040. D-Tagaturonate transport via ABC system, periplasmatic
   ATP [cytosol] + H2O [cytosol] + D-Tagaturonate [periplasm] => ADP [cytosol] + H+ [cytosol] + phosphate [cytosol] + D-Tagaturonate [cytosol]

1041. N-(2-Methyl-3-Chlorophenyl)-Anthranilic Acid diffusion extracellular to periplasm
   N-(2-Methyl-3-Chlorophenyl)-Anthranilic Acid [extracellular space] <=> N-(2-Methyl-3-Chlorophenyl)-Anthranilic Acid [periplasm]

1042. Glucuronate transport in via proton symport N-(2-Methyl-3-Chlorophenyl)-Anthranilic Acid, periplasmatic
   H+ [periplasm] + N-(2-Methyl-3-Chlorophenyl)-Anthranilic Acid [periplasm] => H+ [cytosol] + N-(2-Methyl-3-Chlorophenyl)-Anthranilic Acid [cytosol]

1043. Taurine diffusion extracellular to periplasm
   Taurine [extracellular space] <=> Taurine [periplasm]

1044. taurine transport via ABC system, periplasmatic, EC 3.6.3.36
   ATP [cytosol] + H2O [cytosol] + Taurine [periplasm] => ADP [cytosol] + H+ [cytosol] + phosphate [cytosol] + Taurine [cytosol]

1045. Taurocholate diffusion extracellular to periplasm
   taurocholate [extracellular space] <=> taurocholate [periplasm]

1046. taurochenodeoxycholate diffusion extracellular to periplasm
   taurochenodeoxycholate [extracellular space] <=> taurochenodeoxycholate [periplasm]

1047. Taurodeoxycholic acid diffusion extracellular to periplasm
   Taurodeoxycholic acid [extracellular space] <=> Taurodeoxycholic acid [periplasm]

1048. Troglitazone Glucuronide diffusion extracellular to periplasm
   Troglitazone Glucuronide [extracellular space] <=> Troglitazone Glucuronide [periplasm]

1049. Glucuronate transport in via proton symport Troglitazone Glucuronide, periplasmatic
   H+ [periplasm] + Troglitazone Glucuronide [periplasm] => H+ [cytosol] + Troglitazone Glucuronide [cytosol]

1050. beta-glucuronidase reaction product export Troglitazone, periplasmatic
   Troglitazone [cytosol] => Troglitazone [periplasm]

1051. Troglitazone diffusion extracellular to periplasm
   Troglitazone [extracellular space] <=> Troglitazone [periplasm]

1052. Tetrahydrofolate secretion, periplasmatic
   5,6,7,8-Tetrahydrofolate [cytosol] => 5,6,7,8-Tetrahydrofolate [periplasm]

1053. 5,6,7,8-Tetrahydrofolate diffusion extracellular to periplasm
   5,6,7,8-Tetrahydrofolate [extracellular space] <=> 5,6,7,8-Tetrahydrofolate [periplasm]

1054. Thiamin diffusion extracellular to periplasm
   Thiamin [extracellular space] <=> Thiamin [periplasm]

1055. thiamine transport via ABC system, periplasmatic
   ATP [cytosol] + H2O [cytosol] + Thiamin [periplasm] => ADP [cytosol] + H+ [cytosol] + phosphate [cytosol] + Thiamin [cytosol]

1056. Thiamine export via diffusion, periplasmatic
   Thiamin [cytosol] => Thiamin [periplasm]

1057. L-threonine diffusion extracellular to periplasm
   L-threonine [extracellular space] <=> L-threonine [periplasm]

1058. L-threonine reversible transport via proton symport, periplasmatic
   H+ [periplasm] + L-threonine [periplasm] <=> H+ [cytosol] + L-threonine [cytosol]

1059. beta-glucuronidase reaction product export thiomethyl-sulphoxide-conjugate-acetaminophen, periplasmatic
   thiomethyl-sulphoxide-conjugate-acetaminophen [cytosol] => thiomethyl-sulphoxide-conjugate-acetaminophen [periplasm]

1060. thiomethyl-sulphoxide-conjugate-acetaminophen diffusion extracellular to periplasm
   thiomethyl-sulphoxide-conjugate-acetaminophen [extracellular space] <=> thiomethyl-sulphoxide-conjugate-acetaminophen [periplasm]

1061. Thymidine diffusion extracellular to periplasm
   Thymidine [extracellular space] <=> Thymidine [periplasm]

1062. Thymidine Transport in via Proton Symport Reversible, periplasmatic
   H+ [periplasm] + Thymidine [periplasm] <=> H+ [cytosol] + Thymidine [cytosol]

1063. Thymidine Transport in via Sodium Symport, periplasmatic
   Sodium [periplasm] + Thymidine [periplasm] => Sodium [cytosol] + Thymidine [cytosol]

1064. beta-glucuronidase reaction product export Tolfenamic Acid 1A, periplasmatic
   Tolfenamic Acid 1A [cytosol] => Tolfenamic Acid 1A [periplasm]

1065. Tolfenamic Acid 1A diffusion extracellular to periplasm
   Tolfenamic Acid 1A [extracellular space] <=> Tolfenamic Acid 1A [periplasm]

1066. beta-glucuronidase reaction product export Tolfenamic Acid 1B, periplasmatic
   Tolfenamic Acid 1B [cytosol] => Tolfenamic Acid 1B [periplasm]

1067. Tolfenamic Acid 1B diffusion extracellular to periplasm
   Tolfenamic Acid 1B [extracellular space] <=> Tolfenamic Acid 1B [periplasm]

1068. beta-glucuronidase reaction product export Tolfenamic Acid 1X, periplasmatic
   Tolfenamic Acid 1X [cytosol] => Tolfenamic Acid 1X [periplasm]

1069. Tolfenamic Acid 1X diffusion extracellular to periplasm
   Tolfenamic Acid 1X [extracellular space] <=> Tolfenamic Acid 1X [periplasm]

1070. beta-glucuronidase reaction product export Tolfenamic Acid 2A, periplasmatic
   Tolfenamic Acid 2A [cytosol] => Tolfenamic Acid 2A [periplasm]

1071. Tolfenamic Acid 2A diffusion extracellular to periplasm
   Tolfenamic Acid 2A [extracellular space] <=> Tolfenamic Acid 2A [periplasm]

1072. beta-glucuronidase reaction product export Tolfenamic Acid 2, periplasmatic
   Tolfenamic Acid 2 [cytosol] => Tolfenamic Acid 2 [periplasm]

1073. Tolfenamic Acid 2 diffusion extracellular to periplasm
   Tolfenamic Acid 2 [extracellular space] <=> Tolfenamic Acid 2 [periplasm]

1074. beta-glucuronidase reaction product export Tolfenamic Acid 3, periplasmatic
   Tolfenamic Acid 3 [cytosol] => Tolfenamic Acid 3 [periplasm]

1075. Tolfenamic Acid 3 diffusion extracellular to periplasm
   Tolfenamic Acid 3 [extracellular space] <=> Tolfenamic Acid 3 [periplasm]

1076. beta-glucuronidase reaction product export Tolfenamic Acid 4, periplasmatic
   Tolfenamic Acid 4 [cytosol] => Tolfenamic Acid 4 [periplasm]

1077. Tolfenamic Acid 4 diffusion extracellular to periplasm
   Tolfenamic Acid 4 [extracellular space] <=> Tolfenamic Acid 4 [periplasm]

1078. N-(2-Hydroxymethyl-3-Chlorophenyl)-Anthranilic Acid  diffusion extracellular to periplasm
   N-(2-Hydroxymethyl-3-Chlorophenyl)-Anthranilic Acid [extracellular space] <=> N-(2-Hydroxymethyl-3-Chlorophenyl)-Anthranilic Acid [periplasm]

1079. Glucuronate transport in via proton symport N-(2-Hydroxymethyl-3-Chlorophenyl)-Anthranilic Acid, periplasmatic
   H+ [periplasm] + N-(2-Hydroxymethyl-3-Chlorophenyl)-Anthranilic Acid [periplasm] => H+ [cytosol] + N-(2-Hydroxymethyl-3-Chlorophenyl)-Anthranilic Acid [cytosol]

1080. N-(2-Hydroxymethyl-3-Chloro-4-Hydroxyphenyl)-Anthranilic Acid  diffusion extracellular to periplasm
   N-(2-Hydroxymethyl-3-Chloro-4-Hydroxyphenyl)-Anthranilic Acid [extracellular space] <=> N-(2-Hydroxymethyl-3-Chloro-4-Hydroxyphenyl)-Anthranilic Acid [periplasm]

1081. Glucuronate transport in via proton symport N-(2-Hydroxymethyl-3-Chloro-4-Hydroxyphenyl)-Anthranilic Acid, periplasmatic
   H+ [periplasm] + N-(2-Hydroxymethyl-3-Chloro-4-Hydroxyphenyl)-Anthranilic Acid [periplasm] => H+ [cytosol] + N-(2-Hydroxymethyl-3-Chloro-4-Hydroxyphenyl)-Anthranilic Acid [cytosol]

1082. N-(2-Formyl-3-Chlorophenyl) Anthranilic Acid  diffusion extracellular to periplasm
   N-(2-Formyl-3-Chlorophenyl) Anthranilic Acid [extracellular space] <=> N-(2-Formyl-3-Chlorophenyl) Anthranilic Acid [periplasm]

1083. Glucuronate transport in via proton symport N-(2-Formyl-3-Chlorophenyl) Anthranilic Acid, periplasmatic
   H+ [periplasm] + N-(2-Formyl-3-Chlorophenyl) Anthranilic Acid [periplasm] => H+ [cytosol] + N-(2-Formyl-3-Chlorophenyl) Anthranilic Acid [cytosol]

1084. Tolfenamic Acid M4A diffusion extracellular to periplasm
   Tolfenamic Acid M4A [extracellular space] <=> Tolfenamic Acid M4A [periplasm]

1085. Glucuronate transport in via proton symport Tolfenamic Acid M4A, periplasmatic
   H+ [periplasm] + Tolfenamic Acid M4A [periplasm] => H+ [cytosol] + Tolfenamic Acid M4A [cytosol]

1086. N-(2-Methyl-3- Chloro-4-Hydroxyphenyl)-Anthranilic Acid  diffusion extracellular to periplasm
   N-(2-Methyl-3- Chloro-4-Hydroxyphenyl)-Anthranilic Acid [extracellular space] <=> N-(2-Methyl-3- Chloro-4-Hydroxyphenyl)-Anthranilic Acid [periplasm]

1087. Glucuronate transport in via proton symport N-(2-Methyl-3- Chloro-4-Hydroxyphenyl)-Anthranilic Acid, periplasmatic
   H+ [periplasm] + N-(2-Methyl-3- Chloro-4-Hydroxyphenyl)-Anthranilic Acid [periplasm] => H+ [cytosol] + N-(2-Methyl-3- Chloro-4-Hydroxyphenyl)-Anthranilic Acid [cytosol]

1088. Tolfenamic Acid M5A diffusion extracellular to periplasm
   Tolfenamic Acid M5A [extracellular space] <=> Tolfenamic Acid M5A [periplasm]

1089. Glucuronate transport in via proton symport Tolfenamic Acid M5A, periplasmatic
   H+ [periplasm] + Tolfenamic Acid M5A [periplasm] => H+ [cytosol] + Tolfenamic Acid M5A [cytosol]

1090. Tolfenamic Acid M5B diffusion extracellular to periplasm
   Tolfenamic Acid M5B [extracellular space] <=> Tolfenamic Acid M5B [periplasm]

1091. Glucuronate transport in via proton symport Tolfenamic Acid M5B, periplasmatic
   H+ [periplasm] + Tolfenamic Acid M5B [periplasm] => H+ [cytosol] + Tolfenamic Acid M5B [cytosol]

1092. N-(2-Methyl-3-Chloro-5-Hydroxyphenyl)-Anthranilic Acid  diffusion extracellular to periplasm
   N-(2-Methyl-3-Chloro-5-Hydroxyphenyl)-Anthranilic Acid [extracellular space] <=> N-(2-Methyl-3-Chloro-5-Hydroxyphenyl)-Anthranilic Acid [periplasm]

1093. Glucuronate transport in via proton symport N-(2-Methyl-3-Chloro-5-Hydroxyphenyl)-Anthranilic Acid, periplasmatic
   H+ [periplasm] + N-(2-Methyl-3-Chloro-5-Hydroxyphenyl)-Anthranilic Acid [periplasm] => H+ [cytosol] + N-(2-Methyl-3-Chloro-5-Hydroxyphenyl)-Anthranilic Acid [cytosol]

1094. beta-glucuronidase reaction product export N-(2-Methyl-3-Chloro-5-Hydroxyphenyl)-Anthranilic Acid, periplasmatic
   N-(2-Methyl-3-Chloro-5-Hydroxyphenyl)-Anthranilic Acid [cytosol] => N-(2-Methyl-3-Chloro-5-Hydroxyphenyl)-Anthranilic Acid [periplasm]

1095. N-(2-Carboxy-3-Chlorophenyl)-Anthranilic Acid  diffusion extracellular to periplasm
   N-(2-Carboxy-3-Chlorophenyl)-Anthranilic Acid [extracellular space] <=> N-(2-Carboxy-3-Chlorophenyl)-Anthranilic Acid [periplasm]

1096. Glucuronate transport in via proton symport N-(2-Carboxy-3-Chlorophenyl)-Anthranilic Acid, periplasmatic
   H+ [periplasm] + N-(2-Carboxy-3-Chlorophenyl)-Anthranilic Acid [periplasm] => H+ [cytosol] + N-(2-Carboxy-3-Chlorophenyl)-Anthranilic Acid [cytosol]

1097. N-(2-Methyl-3-Chloro-4-Metoxyphenyl)-Anthranilic Acid  diffusion extracellular to periplasm
   N-(2-Methyl-3-Chloro-4-Metoxyphenyl)-Anthranilic Acid [extracellular space] <=> N-(2-Methyl-3-Chloro-4-Metoxyphenyl)-Anthranilic Acid [periplasm]

1098. Glucuronate transport in via proton symport N-(2-Methyl-3-Chloro-4-Metoxyphenyl)-Anthranilic Acid, periplasmatic
   H+ [periplasm] + N-(2-Methyl-3-Chloro-4-Metoxyphenyl)-Anthranilic Acid [periplasm] => H+ [cytosol] + N-(2-Methyl-3-Chloro-4-Metoxyphenyl)-Anthranilic Acid [cytosol]

1099. beta-glucuronidase reaction product export Tolfenamic Acid, periplasmatic
   Tolfenamic Acid [cytosol] => Tolfenamic Acid [periplasm]

1100. Tolfenamic Acid diffusion extracellular to periplasm
   Tolfenamic Acid [extracellular space] <=> Tolfenamic Acid [periplasm]

1101. Telmisartan Glucuronide diffusion extracellular to periplasm
   Telmisartan Glucuronide [extracellular space] <=> Telmisartan Glucuronide [periplasm]

1102. Glucuronate transport in via proton symport Telmisartan Glucuronide, periplasmatic
   H+ [periplasm] + Telmisartan Glucuronide [periplasm] => H+ [cytosol] + Telmisartan Glucuronide [cytosol]

1103. beta-glucuronidase reaction product export Telmisartan, periplasmatic
   Telmisartan [cytosol] => Telmisartan [periplasm]

1104. Telmisartan diffusion extracellular to periplasm
   Telmisartan [extracellular space] <=> Telmisartan [periplasm]

1105. beta-glucuronidase reaction product export thiomethyl-conjugate-acetaminophen, periplasmatic
   thiomethyl-conjugate-acetaminophen [cytosol] => thiomethyl-conjugate-acetaminophen [periplasm]

1106. thiomethyl-conjugate-acetaminophen diffusion extracellular to periplasm
   thiomethyl-conjugate-acetaminophen [extracellular space] <=> thiomethyl-conjugate-acetaminophen [periplasm]

1107. Trimethylamine N-oxide diffusion extracellular to periplasm
   Trimethylamine N-oxide [extracellular space] <=> Trimethylamine N-oxide [periplasm]

1108. trimethylamine diffusion extracellular to periplasm
   trimethylamine [extracellular space] <=> trimethylamine [periplasm]

1109. Tolcapone N-Acetyl Amino Glucuronide diffusion extracellular to periplasm
   Tolcapone N-Acetyl Amino Glucuronide [extracellular space] <=> Tolcapone N-Acetyl Amino Glucuronide [periplasm]

1110. Glucuronate transport in via proton symport Tolcapone N-Acetyl Amino Glucuronide, periplasmatic
   H+ [periplasm] + Tolcapone N-Acetyl Amino Glucuronide [periplasm] => H+ [cytosol] + Tolcapone N-Acetyl Amino Glucuronide [cytosol]

1111. beta-glucuronidase reaction product export Tolcapone N-Acetyl Amino Metabolite, periplasmatic
   Tolcapone N-Acetyl Amino Metabolite [cytosol] => Tolcapone N-Acetyl Amino Metabolite [periplasm]

1112. Tolcapone N-Acetyl Amino Metabolite diffusion extracellular to periplasm
   Tolcapone N-Acetyl Amino Metabolite [extracellular space] <=> Tolcapone N-Acetyl Amino Metabolite [periplasm]

1113. Tolcapone Amine Glucuronide diffusion extracellular to periplasm
   Tolcapone Amine Glucuronide [extracellular space] <=> Tolcapone Amine Glucuronide [periplasm]

1114. Glucuronate transport in via proton symport Tolcapone Amine Glucuronide, periplasmatic
   H+ [periplasm] + Tolcapone Amine Glucuronide [periplasm] => H+ [cytosol] + Tolcapone Amine Glucuronide [cytosol]

1115. beta-glucuronidase reaction product export Tolcapone Amine Derivative, periplasmatic
   Tolcapone Amine Derivative [cytosol] => Tolcapone Amine Derivative [periplasm]

1116. Tolcapone Amine Derivative diffusion extracellular to periplasm
   Tolcapone Amine Derivative [extracellular space] <=> Tolcapone Amine Derivative [periplasm]

1117. Tolcapone 3-Beta-D-Glucuronide diffusion extracellular to periplasm
   Tolcapone 3-Beta-D-Glucuronide [extracellular space] <=> Tolcapone 3-Beta-D-Glucuronide [periplasm]

1118. Glucuronate transport in via proton symport Tolcapone 3-Beta-D-Glucuronide, periplasmatic
   H+ [periplasm] + Tolcapone 3-Beta-D-Glucuronide [periplasm] => H+ [cytosol] + Tolcapone 3-Beta-D-Glucuronide [cytosol]

1119. beta-glucuronidase reaction product export Tolcapone?Ñ?è, periplasmatic
   Tolcapone [cytosol] => Tolcapone [periplasm]

1120. Tolcapone?Ñ?è diffusion extracellular to periplasm
   Tolcapone [extracellular space] <=> Tolcapone [periplasm]

1121. beta-glucuronidase reaction product export Tempol Hydroxylamine, periplasmatic
   Tempol Hydroxylamine [cytosol] => Tempol Hydroxylamine [periplasm]

1122. Tempol Hydroxylamine diffusion extracellular to periplasm
   Tempol Hydroxylamine [extracellular space] <=> Tempol Hydroxylamine [periplasm]

1123. Tempol 1-O-Glucuronide And 4-O-Glucoside diffusion extracellular to periplasm
   Tempol 1-O-Glucuronide And 4-O-Glucoside [extracellular space] <=> Tempol 1-O-Glucuronide And 4-O-Glucoside [periplasm]

1124. Glucuronate transport in via proton symport Tempol 1-O-Glucuronide And 4-O-Glucoside, periplasmatic
   H+ [periplasm] + Tempol 1-O-Glucuronide And 4-O-Glucoside [periplasm] => H+ [cytosol] + Tempol 1-O-Glucuronide And 4-O-Glucoside [cytosol]

1125. Tempol 4-O-Glucuronide diffusion extracellular to periplasm
   Tempol 4-O-Glucuronide [extracellular space] <=> Tempol 4-O-Glucuronide [periplasm]

1126. Glucuronate transport in via proton symport Tempol 4-O-Glucuronide, periplasmatic
   H+ [periplasm] + Tempol 4-O-Glucuronide [periplasm] => H+ [cytosol] + Tempol 4-O-Glucuronide [cytosol]

1127. beta-glucuronidase reaction product export Tempol 4-O-Glucoside, periplasmatic
   Tempol 4-O-Glucoside [cytosol] => Tempol 4-O-Glucoside [periplasm]

1128. Tempol 4-O-Glucoside diffusion extracellular to periplasm
   Tempol 4-O-Glucoside [extracellular space] <=> Tempol 4-O-Glucoside [periplasm]

1129. Trehalose diffusion extracellular to periplasm
   Trehalose [extracellular space] <=> Trehalose [periplasm]

1130. trehalose transport via PEP:Pyr PTS, periplasmatic, EC 2.7.1.69
   Phosphoenolpyruvate [cytosol] + Trehalose [periplasm] => Pyruvate [cytosol] + alpha,alpha-Trehalose 6-phosphate [cytosol]

1131. L-tryptophan diffusion extracellular to periplasm
   L-tryptophan [extracellular space] <=> L-tryptophan [periplasm]

1132. L-tryptophan reversible transport via proton symport, periplasmatic
   H+ [periplasm] + L-tryptophan [periplasm] <=> H+ [cytosol] + L-tryptophan [cytosol]

1133. thiomethyl-sulphoxide-acetaminophen-glucuronide diffusion extracellular to periplasm
   thiomethyl-sulphoxide-acetaminophen-glucuronide [extracellular space] <=> thiomethyl-sulphoxide-acetaminophen-glucuronide [periplasm]

1134. Glucuronate transport in via proton symport thiomethyl-sulphoxide-acetaminophen-glucuronide, periplasmatic
   H+ [periplasm] + thiomethyl-sulphoxide-acetaminophen-glucuronide [periplasm] => H+ [cytosol] + thiomethyl-sulphoxide-acetaminophen-glucuronide [cytosol]

1135. thiosulfate(2-) diffusion extracellular to periplasm
   thiosulfate(2-) [extracellular space] <=> thiosulfate(2-) [periplasm]

1136. thiosulfate transport via ABC system, periplasmatic, EC 3.6.3.25
   ATP [cytosol] + H2O [cytosol] + thiosulfate(2-) [periplasm] => ADP [cytosol] + H+ [cytosol] + phosphate [cytosol] + thiosulfate(2-) [cytosol]

1137. tetradecanoate (n-C14:0) diffusion extracellular to periplasm
   tetradecanoate (n-C14:0) [extracellular space] <=> tetradecanoate (n-C14:0) [periplasm]

1138. Tetradecanoate transport via proton symport, periplasmatic
   H+ [periplasm] + tetradecanoate (n-C14:0) [periplasm] => H+ [cytosol] + tetradecanoate (n-C14:0) [cytosol]

1139. L-tyrosine diffusion extracellular to periplasm
   L-tyrosine [extracellular space] <=> L-tyrosine [periplasm]

1140. L-tyrosine reversible transport via proton symport, periplasmatic
   H+ [periplasm] + L-tyrosine [periplasm] <=> H+ [cytosol] + L-tyrosine [cytosol]

1141. uracil diffusion extracellular to periplasm
   uracil [extracellular space] <=> uracil [periplasm]

1142. uracil transport in via proton symport, periplasmatic
   H+ [periplasm] + uracil [periplasm] => H+ [cytosol] + uracil [cytosol]

1143. Uridine diffusion extracellular to periplasm
   Uridine [extracellular space] <=> Uridine [periplasm]

1144. Uridine Transport in via Proton Symport Reversible, periplasmatic
   H+ [periplasm] + Uridine [periplasm] <=> H+ [cytosol] + Uridine [cytosol]

1145. Uridine Transport in via Sodium Symport, periplasmatic
   Sodium [periplasm] + Uridine [periplasm] => Sodium [cytosol] + Uridine [cytosol]

1146. L-valine diffusion extracellular to periplasm
   L-valine [extracellular space] <=> L-valine [periplasm]

1147. L-valine transport via ABC system, periplasmatic
   ATP [cytosol] + H2O [cytosol] + L-valine [periplasm] => ADP [cytosol] + H+ [cytosol] + phosphate [cytosol] + L-valine [cytosol]

1148. L-valine reversible transport via proton symport, periplasmatic
   H+ [periplasm] + L-valine [periplasm] <=> H+ [cytosol] + L-valine [cytosol]

1149. Xanthine diffusion extracellular to periplasm
   Xanthine [extracellular space] <=> Xanthine [periplasm]

1150. xanthine transport in via proton symport, periplasmatic
   H+ [periplasm] + Xanthine [periplasm] => H+ [cytosol] + Xanthine [cytosol]

1151. xanthosine diffusion extracellular to periplasm
   xanthosine [extracellular space] <=> xanthosine [periplasm]

1152. Xanthosine transport via proton symport (periplasm), periplasmatic
   H+ [periplasm] + xanthosine [periplasm] <=> H+ [cytosol] + xanthosine [cytosol]

1153. aldehydo-D-xylose diffusion extracellular to periplasm
   aldehydo-D-xylose [extracellular space] <=> aldehydo-D-xylose [periplasm]

1154. D-xylose transport via ABC system, periplasmatic
   ATP [cytosol] + H2O [cytosol] + aldehydo-D-xylose [periplasm] => ADP [cytosol] + H+ [cytosol] + phosphate [cytosol] + aldehydo-D-xylose [cytosol]

1155. D-Xylose Reversible Transport, periplasmatic
   aldehydo-D-xylose [periplasm] <=> aldehydo-D-xylose [cytosol]

1156. Zinc diffusion extracellular to periplasm
   Zinc [extracellular space] <=> Zinc [periplasm]

1157. zinc transport via ABC system, periplasmatic, EC 3.6.3.5
   ATP [cytosol] + H2O [cytosol] + Zinc [periplasm] => ADP [cytosol] + H+ [cytosol] + phosphate [cytosol] + Zinc [cytosol]

Subsystem: Transport, periplasmatic